One subsystem of KBase model GCF_900011245.1, a genome-scale metabolic model of Bradyrhizobium sp.: 16 reactions and 50 genes.
The model file names no subsystems; reactions are grouped by the subsystem or pathway that their identifiers have in BiGG, VMH, KEGG or MetaCyc, so a group may be only a fragment of its pathway.

1. Propanoyl-CoA:carbon-dioxide ligase (ADP-forming), EC 6.4.1.3
   ATP + Propionyl-CoA + H2CO3 => ADP + Phosphate + H+ + D-methylmalonyl-CoA  (cytosol)
   Genes: BN2626_RS30485

2. Methylmalonyl-CoA epimerase, EC 5.1.99.1
   L-methylmalonyl-CoA <=> D-methylmalonyl-CoA  (cytosol)
   Genes: BN2626_RS32305

3. (2S,3S)-3-hydroxy-2-methylbutanoyl-CoA:NAD+ oxidoreductase, EC 1.1.1.178, 1.1.1.35
   NAD + 2-methyl-3-hydroxy-butyryl-CoA <=> NADH + H+ + 2-Methylacetoacetyl-CoA  (cytosol)
   Genes: BN2626_RS24810 and BN2626_RS16070 and BN2626_RS20280 and BN2626_RS11500 and BN2626_RS19445

4. acetyl-CoA:propanoyl-CoA 2-C-acetyltransferase, EC 2.3.1.16, 2.3.1.9
   Acetyl-CoA + Propionyl-CoA <=> CoA + 2-Methylacetoacetyl-CoA  (cytosol)
   Genes: BN2626_RS15605 and BN2626_RS31320 and BN2626_RS14150 and BN2626_RS05475 and BN2626_RS05340 and BN2626_RS20290 and BN2626_RS26290 and BN2626_RS31325 and BN2626_RS19440 and BN2626_RS11505

5. L-Isoleucine:2-oxoglutarate aminotransferase, EC 2.6.1.42
   2-Oxoglutarate + L-Isoleucine <=> L-Glutamate + 3MOP  (cytosol)
   Genes: BN2626_RS02710 and BN2626_RS14465

6. L-Valine:2-oxoglutarate aminotransferase, EC 2.6.1.42, 2.6.1.6
   2-Oxoglutarate + L-Valine <=> L-Glutamate + 3-Methyl-2-oxobutanoate  (cytosol)
   Genes: BN2626_RS02710 and BN2626_RS14465

7. L-Leucine:2-oxoglutarate aminotransferase, EC 2.6.1.42, 2.6.1.6, 2.6.1.67
   2-Oxoglutarate + L-Leucine <=> L-Glutamate + 4MOP  (cytosol)
   Genes: BN2626_RS02710 and BN2626_RS14465

8. (S)-3-Hydroxyisobutyryl-CoA hydro-lyase, EC 4.2.1.17
   H2O + Methacrylyl-CoA <=> (S)-3-Hydroxyisobutyryl-CoA  (cytosol)
   Genes: (BN2626_RS08000 and BN2626_RS05335 and BN2626_RS29370) or (BN2626_RS01465 and BN2626_RS08445 and BN2626_RS31995 and BN2626_RS19890 and BN2626_RS08430 and BN2626_RS03360 and BN2626_RS16700 and BN2626_RS27170 and BN2626_RS20280 and BN2626_RS20155 and BN2626_RS03130 and BN2626_RS17145 and BN2626_RS27000 and BN2626_RS12965 and BN2626_RS27405 and BN2626_RS10030 and BN2626_RS03115 and BN2626_RS25835 and BN2626_RS11500 and BN2626_RS08945)

9. (S)-3-Hydroxyisobutyryl-CoA hydrolase, EC 3.1.2.4
   H2O + (S)-3-Hydroxyisobutyryl-CoA => CoA + H+ + 3-Hydroxyisobutyrate  (cytosol)
   Genes: BN2626_RS05305

10. (2S,3S)-3-Hydroxy-2-methylbutanoyl-CoA hydro-liase, EC 4.2.1.17
   2-methyl-3-hydroxy-butyryl-CoA <=> H2O + Tiglyl-CoA  (cytosol)
   Genes: (BN2626_RS01465 and BN2626_RS08445 and BN2626_RS31995 and BN2626_RS19890 and BN2626_RS03360 and BN2626_RS08430 and BN2626_RS16700 and BN2626_RS27170 and BN2626_RS20280 and BN2626_RS20155 and BN2626_RS03130 and BN2626_RS17145 and BN2626_RS27000 and BN2626_RS12965 and BN2626_RS27405 and BN2626_RS10030 and BN2626_RS03115 and BN2626_RS25835 and BN2626_RS11500 and BN2626_RS08945) or BN2626_RS19445

11. Branched-chain acyl-CoA dehydrogenase, EC 1.3.99.12
   FADH2 + Tiglyl-CoA => FAD + H+ + 2-Methylbutyryl-CoA  (cytosol)
   Genes: BN2626_RS05310

12. 3-Methylbutanoyl-CoA:(acceptor) 2,3-oxidoreductase, EC 1.3.8.4, 1.3.99.10, 1.3.99.3
   FADH2 + Dimethylacryloyl-CoA => FAD + H+ + Isovaleryl-CoA  (cytosol)
   Genes: BN2626_RS17875 and BN2626_RS34440

13. L-Alanine:3-oxopropanoate aminotransferase, EC 2.6.1.18
   L-Alanine + 3-Oxo-2-methylpropanoate <=> Pyruvate + L-3-Amino-isobutyrate  (cytosol)
   Genes: BN2626_RS13170

14. (R)-Methylmalonyl-CoA CoA-carbonylmutase, EC 5.4.99.2
   L-methylmalonyl-CoA <=> Succinyl-CoA  (cytosol)
   Genes: BN2626_RS07905

15. 3-Methylcrotonoyl-CoA:carbon-dioxide ligase (ADP-forming), EC 6.4.1.4
   ATP + H2CO3 + Dimethylacryloyl-CoA <=> ADP + Phosphate + H+ + 3-Methylglutaconyl-CoA  (cytosol)
   Genes: (BN2626_RS17885 and BN2626_RS34430) or (BN2626_RS17880 and BN2626_RS34435)

16. (S)-3-Hydroxy-3-methylglutaryl-CoA hydro-lyase (trans-3-methylglutaconyl-CoA-forming), EC 4.2.1.18
   HMG-CoA => H2O + 3-Methylglutaconyl-CoA  (cytosol)

Genes: BN2626_RS05305, BN2626_RS05310, BN2626_RS30485, BN2626_RS24810, BN2626_RS16070, BN2626_RS20280, BN2626_RS11500, BN2626_RS19445, BN2626_RS02710, BN2626_RS14465, BN2626_RS08000, BN2626_RS05335, BN2626_RS29370, BN2626_RS01465, BN2626_RS08445, BN2626_RS31995, BN2626_RS19890, BN2626_RS08430, BN2626_RS03360, BN2626_RS16700, BN2626_RS27170, BN2626_RS20155, BN2626_RS03130, BN2626_RS17145, BN2626_RS27000, BN2626_RS12965, BN2626_RS27405, BN2626_RS10030, BN2626_RS03115, BN2626_RS25835, BN2626_RS08945, BN2626_RS32305, BN2626_RS17875, BN2626_RS34440, BN2626_RS13170, BN2626_RS07905, BN2626_RS17885, BN2626_RS34430, BN2626_RS17880, BN2626_RS34435, BN2626_RS15605, BN2626_RS31320, BN2626_RS14150, BN2626_RS05475, BN2626_RS05340, BN2626_RS20290, BN2626_RS26290, BN2626_RS31325, BN2626_RS19440, BN2626_RS11505

Subsystem: Valine, leucine and isoleucine degradation